249188.3 (emmamglass/ProbioticsAndWomensHealth): Streptomycin biosynthesis
Organism: Parahaemophilus pittmaniae
5 reactions and 6 genes.
The model file names no subsystems; reactions are grouped by the subsystem or pathway that their identifiers have in BiGG, VMH, KEGG or MetaCyc, so a group may be only a fragment of its pathway.
Gene identifiers with a prefix, such as aon:DEH84_11885, appear to be sequence matches in KEGG and can belong to other species.

- ATP + D-Glucose <-> ADP + H+ + D-glucose-6-phosphate in the cytosol. Hexokinase (EC 2.7.1.1, 2.7.1.2), encoded by aon:DEH84_11885.
- Inositol 3-phosphate + H2O -> Phosphate + L-Inositol in the cytosol. Myo-Inositol-1(Or 4)-Monophosphatase (EC 3.1.3.25), encoded by hpit:NCTC13334_01246.
- L-Inositol + NAD <-> 2-Inosose + NADH + H+ in the cytosol. myo-Inositol:NAD+ 2-oxidoreductase (EC 1.1.1.18), encoded by acac:EYQ97_04335 or msv:Mesil_2654.
- Glucose-1-phosphate + TTP <-> PPi + dTDPglucose in the cytosol. Dttp:Alpha-D-Glucose-1-Phosphate Thymidylyltransferase (EC 2.7.7.24), encoded by bbq:BLBBOR_600.
- dTDPglucose -> dTDP-4-oxo-6-deoxy-D-glucose + H2O in the cytosol. Dtdp-Glucose 4,6-Dehydratase (EC 4.2.1.46), encoded by hpit:NCTC13334_01000.